L-tyrosine degradation II in an organism or community that the file does not name
Subsystem of BO (cumbof/muODE), a genome-scale metabolic model of an organism or community that the file does not name. It holds 12 reactions and 3 genes.

1. methionine aminotransferase (rxn11208_c0), EC 2.6.1.1, 2.6.1.57, 2.6.1.5, 2.6.1.27
   L-Tyrosine + 4-methylthio 2-oxobutyrate <=> L-Methionine + p-hydroxyphenylpyruvate  (cytosol)
   Genes: CP012938_1_2358 or CP012938_1_3763 or CP012938_1_896

2. 2-keto-4-methylthiobutyrate transamination (rxn05108_c0), EC 2.6.1.1, 2.6.1.57, 2.6.1.27
   L-Glutamate + 4-methylthio 2-oxobutyrate <=> 2-Oxoglutarate + L-Methionine  (cytosol)
   Genes: CP012938_1_2358 or CP012938_1_3763 or CP012938_1_896
   KEGG R07396; MetaNetX MNXR95923

3. L-Aspartate:2-oxoglutarate aminotransferase (rxn00260_c0), EC 2.6.1.1, 2.6.1.57, 2.6.1.27
   2-Oxoglutarate + L-Aspartate <=> L-Glutamate + Oxaloacetate  (cytosol)
   Genes: CP012938_1_2358 or CP012938_1_3763 or CP012938_1_896
   KEGG R00355; MetaNetX MNXR96079

4. L-Tryptophan:2-oxoglutarate aminotransferase (rxn00483_c0), EC 2.6.1.1, 2.6.1.57, 2.6.1.27
   2-Oxoglutarate + L-Tryptophan <=> L-Glutamate + Indolepyruvate  (cytosol)
   Genes: CP012938_1_2358 or CP012938_1_3763 or CP012938_1_896
   KEGG R00684; MetaNetX MNXR104947

5. L-Phenylalanine:2-oxoglutarate aminotransferase (rxn00493_c0), EC 2.6.1.1, 2.6.1.57, 2.6.1.27
   2-Oxoglutarate + L-Phenylalanine <=> L-Glutamate + Phenylpyruvate  (cytosol)
   Genes: CP012938_1_2358 or CP012938_1_3763 or CP012938_1_896
   MetaNetX MNXR102631

6. L-Tyrosine:2-oxoglutarate aminotransferase (rxn00527_c0), EC 2.6.1.1, 2.6.1.57, 2.6.1.27
   2-Oxoglutarate + L-Tyrosine <=> L-Glutamate + p-hydroxyphenylpyruvate  (cytosol)
   Genes: CP012938_1_2358 or CP012938_1_3763 or CP012938_1_896
   KEGG R00734; MetaNetX MNXR105000

7. L-Cysteine:2-oxoglutarate aminotransferase (rxn00647_c0), EC 2.6.1.1, 2.6.1.57, 2.6.1.27
   2-Oxoglutarate + L-Cysteine <=> L-Glutamate + Mercaptopyruvate  (cytosol)
   Genes: CP012938_1_2358 or CP012938_1_3763 or CP012938_1_896
   KEGG R00895, R00896; MetaNetX MNXR96990

8. L-Cysteate:2-oxoglutarate aminotransferase (rxn01757_c0), EC 2.6.1.1, 2.6.1.57, 2.6.1.27
   2-Oxoglutarate + L-Cysteate <=> L-Glutamate + 3-Sulfopyruvate  (cytosol)
   Genes: CP012938_1_2358 or CP012938_1_3763 or CP012938_1_896
   KEGG R02433; MetaNetX MNXR95161

9. 3-Sulfino-L-alanine:2-oxoglutarate aminotransferase (rxn01906_c0), EC 2.6.1.1, 2.6.1.57, 2.6.1.27
   2-Oxoglutarate + 3-Sulfinoalanine <=> L-Glutamate + 3-Sulfinopyruvate  (cytosol)
   Genes: CP012938_1_2358 or CP012938_1_3763 or CP012938_1_896
   KEGG R02619; MetaNetX MNXR107620

10. 5-Hydroxy-L-tryptophan:2-oxoglutarate aminotransferase (rxn01947_c0), EC 2.6.1.1, 2.6.1.57, 2.6.1.27
   2-Oxoglutarate + 5-Hydroxy-L-tryptophan <=> L-Glutamate + 5-Hydroxyindolepyruvate  (cytosol)
   Genes: CP012938_1_2358 or CP012938_1_3763 or CP012938_1_896
   MetaNetX MNXR107675

11. L-erythro-4-Hydroxyglutamate:2-oxoglutarate aminotransferase (rxn15507_c0), EC 2.6.1.1, 2.6.1.57, 2.6.1.27
   2-Oxoglutarate + (2S,4R)-2-amino-4-hydroxypentanedioate <=> L-Glutamate + (2R)-2-hydroxy-4-oxopentanedioate  (cytosol)
   Genes: CP012938_1_2358 or CP012938_1_3763 or CP012938_1_896

12. L-arogenate:2-oxoglutarate aminotransferase (rxn01270_c0), EC 2.6.1.1, 2.6.1.57, 2.6.1.27
   Oxaloacetate + Pretyrosine <=> L-Aspartate + Prephenate  (cytosol)
   Genes: CP012938_1_2358 or CP012938_1_3763 or CP012938_1_896
   KEGG R01731; MetaNetX MNXR107146

Genes: CP012938_1_2358, CP012938_1_3763, CP012938_1_896